Saccha (anicetdji/metabolic-modelling): genome-scale metabolic model of Escherichia coli str. K-12 substr. MG1655
File model_Saccha_Isopropanol_iML1515.xml in the GitHub repository anicetdji/metabolic-modelling.

The model has 2742 reactions, 1887 metabolites and 1528 genes. Metabolites by compartment: cytosol 1081, periplasm 465, extracellular space 341.
The model file names no subsystems; reactions are grouped by the subsystem or pathway that their identifiers have in BiGG, VMH, KEGG or MetaCyc, so a group may be only a fragment of its pathway.

Subsystems (reactions, genes):
- Transport, Inner Membrane: 366, 299
- Exchange and demand reactions: 333, 0
- Transport, Outer Membrane Porin: 277, 10
- Glycerophospholipid metabolism: 248, 26
- Alternate Carbon Metabolism: 233, 232
- Cofactor and Prosthetic Group Biosynthesis: 221, 186
- Nucleotide Salvage Pathway: 150, 101
- Cell Envelope Biosynthesis: 138, 58
- Inorganic Ion Transport and Metabolism: 118, 86
- Lipopolysaccharide Biosynthesis / Recycling: 72, 59
- Transport, Outer Membrane: 57, 27
- Oxidative Phosphorylation: 52, 103
- Membrane Lipid Metabolism: 43, 17
- Arginine and proline metabolism: 39, 41
- Murein Recycling: 38, 40
- Reactions with no subsystem: 34, 25
- Purine and Pyrimidine Biosynthesis: 29, 25
- Tyrosine, Tryptophan, and Phenylalanine Metabolism: 24, 24
- Glycolysis / Gluconeogenesis: 23, 36
- Threonine and Lysine Metabolism: 20, 26
- Methionine Metabolism: 19, 21
- Glycine and Serine Metabolism: 18, 20
- Nitrogen metabolism: 17, 19
- Valine, leucine, and isoleucine metabolism: 16, 16
- Murein Biosynthesis: 15, 19
- Citric Acid Cycle: 14, 24
- Cysteine Metabolism: 14, 27
- Pentose phosphate pathway: 12, 14
- Pyruvate metabolism: 10, 37
- Histidine metabolism: 10, 9
- Methylglyoxal Metabolism: 9, 10
- Alanine and Aspartate Metabolism: 9, 13
- Folate Metabolism: 9, 10
- Anaplerotic Reactions: 8, 10
- Metabolite Repair: 8, 2
- Intracellular demand: 6, 0
- Glutamate metabolism: 6, 9
- Glyoxylate Metabolism: 5, 4
- Biomass and maintenance functions: 4, 2
- Alternate Carbon: 2, 1
- ROS Detoxification: 2, 4
- Transport: 2, 2
- Benzoate degradation: 1, 1
- Riboflavin metabolism: 1, 3
- Glycine, serine and threonine metabolism: 1, 1
- Alternate Carbon and Nitrogen source, Amines and Polyamines Metabolism: 1, 1
- Other Amino Acid Metabolism: 1, 1
- Sulfite metabolism: 1, 3
- Iron uptake and metabolism: 1, 3
- Glutathione metabolism: 1, 1
- Butanoate metabolism: 1, 2
- Selenoamino acid metabolism: 1, 1
- Cofactor and Prosthetic Group Metabolism: 1, 4
- Nucleotides and nucleic acids: 1, 0

Biomass reaction E. coli biomass objective function (iML1515) - WT - with 75.37 GAM estimate: 0.000223 10-Formyltetrahydrofolate [cytosol] + 0.000223 2-Demethylmenaquinol 8 [cytosol] + 2.5e-05 [2Fe-2S] iron-sulfur cluster [cytosol] + 0.000248 [4Fe-4S] iron-sulfur cluster [cytosol] + 0.000223 5-Methyltetrahydrofolate [cytosol] + 0.000279 Acetyl-CoA [cytosol] + 0.000223 Adenosylcobalamin [cytosol] + 0.499149 L-Alanine [cytosol] + 0.000223 S-Adenosyl-L-methionine [cytosol] + 0.28742 L-Arginine [cytosol] + 0.234232 L-Asparagine [cytosol] + 0.234232 L-Aspartate [cytosol] + 75.5522 ATP [cytosol] + 2e-06 Biotin [cytosol] + 0.004952 Calcium [cytosol] + 0.000223 Chorismate [cytosol] + 0.004952 Chloride [cytosol] + 0.002944 Cardiolipin (tetrahexadecanoyl, n-C16:0) [periplasm] + 0.00229 Cardiolipin (tetrahexadec-9-enoyl, n-C16:1) [periplasm] + 0.00118 Cardiolipin (tetraoctadec-11-enoyl, n-C18:1) [periplasm] + 0.000168 Coenzyme A [cytosol] + 2.4e-05 Co2+ [cytosol] + 0.008151 Core oligosaccharide lipid A [extracellular space] + 0.129799 CTP [cytosol] + 0.000674 Copper [cytosol] + 0.088988 L-Cysteine [cytosol] + 0.024805 DATP [cytosol] + 0.025612 DCTP [cytosol] + 0.025612 DGTP [cytosol] + 0.024805 DTTP [cytosol] + 0.000223 Enterochelin [cytosol] + 0.000223 Flavin adenine dinucleotide oxidized [cytosol] + 0.006388 Fe2+ [cytosol] + 0.007428 Fe3+ [cytosol] + 0.255712 L-Glutamine [cytosol] + 0.255712 L-Glutamate [cytosol] + 0.595297 Glycine [cytosol] + 0.154187 Glycogen [cytosol] + 0.000223 Reduced glutathione [cytosol] + 0.209121 GTP [cytosol] + 70.0288 H2O [cytosol] + 0.000223 Heme O [cytosol] + 0.092056 L-Histidine [cytosol] + 0.282306 L-Isoleucine [cytosol] + 0.18569 Potassium [cytosol] + 0.437778 L-Leucine [cytosol] + 3e-06 Lipoate (protein bound) [cytosol] + 0.333448 L-Lysine [cytosol] + 3.1e-05 Malonyl CoA [cytosol] + 0.149336 L-Methionine [cytosol] + 0.008253 Magnesium [cytosol] + 0.000223 5,10-Methylenetetrahydrofolate [cytosol] + 0.000658 Manganese [cytosol] + 7e-06 Molybdate [cytosol] + 7e-06 Molybdopterin cytosine dinucleotide [cytosol] + 7e-06 Molybdopterin guanine dinucleotide [cytosol] + 0.000223 Menaquinol 8 [cytosol] + 0.001345 Two linked disacharide tripeptide murein units (uncrosslinked, middle of chain) [periplasm] + 0.000605 Two disacharide linked murein units, tripeptide crosslinked tetrapeptide (A2pm->D-ala) (middle of chain) [periplasm] + 0.005381 Two linked disacharide tetrapeptide murein units (uncrosslinked, middle of chain) [periplasm] + 0.005448 Two disacharide linked murein units, tetrapeptide corsslinked tetrapeptide (A2pm->D-ala) (middle of chain) [periplasm] + 0.000673 Three disacharide linked murein units (tetrapeptide crosslinked tetrapeptide (A2pm->D-ala) & tetrapeptide corsslinked tetrapeptide (A2pm->D-ala)) (middle of chain) [periplasm] + 0.001787 Nicotinamide adenine dinucleotide [cytosol] + 4.5e-05 Nicotinamide adenine dinucleotide - reduced [cytosol] + 0.000112 Nicotinamide adenine dinucleotide phosphate [cytosol] + 0.000335 Nicotinamide adenine dinucleotide phosphate - reduced [cytosol] + 0.012379 Ammonium [cytosol] + 0.000307 Nickel [cytosol] + 0.044164 Phosphatidylethanolamine (dihexadecanoyl, n-C16:0) [periplasm] + 0.03435 Phosphatidylethanolamine (dihexadec-9enoyl, n-C16:1) [periplasm] + 0.017704 Phosphatidylethanolamine (dioctadec-11-enoyl, n-C18:1) [periplasm] + 0.010599 Phosphatidylglycerol (dihexadecanoyl, n-C16:0) [periplasm] + 0.008244 Phosphatidylglycerol (dihexadec-9-enoyl, n-C16:1) [periplasm] + 0.004249 Phosphatidylglycerol (dioctadec-11-enoyl, n-C18:1) [periplasm] + 0.180021 L-Phenylalanine [cytosol] + 0.000223 Protoheme [cytosol] + 0.214798 L-Proline [cytosol] + 0.03327 Putrescine [cytosol] + 0.000223 Pyridoxal 5'-phosphate [cytosol] + 0.000223 Ubiquinol-8 [cytosol] + 0.000223 Riboflavin [cytosol] + 0.209684 L-Serine [cytosol] + 0.000223 Siroheme [cytosol] + 0.004126 Sulfate [cytosol] + 0.006744 Spermidine [cytosol] + 9.8e-05 Succinyl-CoA [cytosol] + 0.000223 5,6,7,8-Tetrahydrofolate [cytosol] + 0.000223 Thiamine diphosphate [cytosol] + 0.246506 L-Threonine [cytosol] + 0.055234 L-Tryptophan [cytosol] + 0.133993 L-Tyrosine [cytosol] + 5.5e-05 Undecaprenyl diphosphate [cytosol] + 0.140101 UTP [cytosol] + 0.411184 L-Valine [cytosol] + 0.000324 Zinc [cytosol] => 75.3772 ADP [cytosol] + 75.3772 H+ [cytosol] + 75.3732 Phosphate [cytosol] + 0.749831 Diphosphate [cytosol]

Biomass reaction E. coli biomass objective function (iML1515) - core - with 75.37 GAM estimate: 0.000223 10-Formyltetrahydrofolate [cytosol] + 2.6e-05 [2Fe-2S] iron-sulfur cluster [cytosol] + 0.000223 2-Octaprenyl-6-hydroxyphenol [cytosol] + 0.00026 [4Fe-4S] iron-sulfur cluster [cytosol] + 0.513689 L-Alanine [cytosol] + 0.000223 S-Adenosyl-L-methionine [cytosol] + 0.295792 L-Arginine [cytosol] + 0.241055 L-Asparagine [cytosol] + 0.241055 L-Aspartate [cytosol] + 75.5522 ATP [cytosol] + 2e-06 Biotin [cytosol] + 0.005205 Calcium [cytosol] + 0.005205 Chloride [cytosol] + 0.000576 Coenzyme A [cytosol] + 2.5e-05 Co2+ [cytosol] + 0.133508 CTP [cytosol] + 0.000709 Copper [cytosol] + 0.09158 L-Cysteine [cytosol] + 0.026166 DATP [cytosol] + 0.027017 DCTP [cytosol] + 0.027017 DGTP [cytosol] + 0.026166 DTTP [cytosol] + 0.000223 Flavin adenine dinucleotide oxidized [cytosol] + 0.006715 Fe2+ [cytosol] + 0.007808 Fe3+ [cytosol] + 0.26316 L-Glutamine [cytosol] + 0.26316 L-Glutamate [cytosol] + 0.612638 Glycine [cytosol] + 0.215096 GTP [cytosol] + 70.0288 H2O [cytosol] + 0.094738 L-Histidine [cytosol] + 0.290529 L-Isoleucine [cytosol] + 0.195193 Potassium [cytosol] + 0.019456 KDO(2)-lipid IV(A) [extracellular space] + 0.450531 L-Leucine [cytosol] + 0.343161 L-Lysine [cytosol] + 0.153686 L-Methionine [cytosol] + 0.008675 Magnesium [cytosol] + 0.000223 5,10-Methylenetetrahydrofolate [cytosol] + 0.000691 Manganese [cytosol] + 7e-06 Molybdate [cytosol] + 0.013894 Two disacharide linked murein units, pentapeptide crosslinked tetrapeptide (A2pm->D-ala) (middle of chain) [periplasm] + 0.001831 Nicotinamide adenine dinucleotide [cytosol] + 0.000447 Nicotinamide adenine dinucleotide phosphate [cytosol] + 0.013013 Ammonium [cytosol] + 0.000323 Nickel [cytosol] + 0.063814 Phosphatidylethanolamine (dihexadecanoyl, n-C16:0) [periplasm] + 0.075214 Phosphatidylethanolamine (dihexadec-9enoyl, n-C16:1) [periplasm] + 0.185265 L-Phenylalanine [cytosol] + 0.000223 Protoheme [cytosol] + 0.221055 L-Proline [cytosol] + 0.000223 Pyridoxal 5'-phosphate [cytosol] + 0.000223 Riboflavin [cytosol] + 0.215792 L-Serine [cytosol] + 0.000223 Siroheme [cytosol] + 0.004338 Sulfate [cytosol] + 9.8e-05 Succinyl-CoA [cytosol] + 0.000223 5,6,7,8-Tetrahydrofolate [cytosol] + 0.000223 Thiamine diphosphate [cytosol] + 0.253687 L-Threonine [cytosol] + 0.056843 L-Tryptophan [cytosol] + 0.137896 L-Tyrosine [cytosol] + 5.5e-05 Undecaprenyl diphosphate [cytosol] + 0.144104 UTP [cytosol] + 0.423162 L-Valine [cytosol] + 0.000341 Zinc [cytosol] => 75.3772 ADP [cytosol] + 75.3772 H+ [cytosol] + 75.3732 Phosphate [cytosol] + 0.773903 Diphosphate [cytosol]